# Microbial metabolism in diverse environments - Gilvimarinus sp. DA14
KEGG pathway gil01120
Organism: Gilvimarinus sp. DA14 (Prokaryotes > Bacteria > other Gammaproteobacteria > Gilvimarinus)
The steps and any description are KEGG's general ones. This genome's genes are matched to them by orthology.
Only part of this genome's gene assignments is listed here.
Class: Pathway map

## Pentose phosphate pathway (Pentose phosphate cycle) (module M00004, complete in this genome)
Step 1: beta-D-Glucose 6-phosphate <=> D-Glucono-1,5-lactone 6-phosphate. beta-D-Glucose 6-phosphate + NADP+ <=> D-Glucono-1,5-lactone 6-phosphate + NADPH + H+ (R02736, EC 1.1.1.363, 1.1.1.49). Catalysed by glucose-6-phosphate 1-dehydrogenase: zwf (NHM04_01150). Alternatively: beta-D-Glucose 6-phosphate + NAD+ <=> D-Glucono-1,5-lactone 6-phosphate + NADH + H+ (R10907, EC 1.1.1.363). Catalysed by glucose-6-phosphate 1-dehydrogenase: zwf.
Step 2: D-Glucono-1,5-lactone 6-phosphate <=> 6-Phospho-D-gluconate. D-Glucono-1,5-lactone 6-phosphate + H2O <=> 6-Phospho-D-gluconate (R02035, EC 3.1.1.31). Catalysed by 6-phosphogluconolactonase: pgl (NHM04_01155).
Step 3: 6-Phospho-D-gluconate <=> D-Ribulose 5-phosphate. 6-Phospho-D-gluconate + NADP+ <=> D-Ribulose 5-phosphate + CO2 + NADPH + H+ (R01528, EC 1.1.1.44). Catalysed by 6-phosphogluconate dehydrogenase: gnd (NHM04_07500). Alternatively: 6-Phospho-D-gluconate + NAD+ <=> D-Ribulose 5-phosphate + CO2 + NADH + H+ (R10221, EC 1.1.1.343). Catalysed by 6-phosphogluconate dehydrogenase: gnd.
Step 4: D-Ribulose 5-phosphate <=> D-Xylulose 5-phosphate (R01529, EC 5.1.3.1). Catalysed by ribulose-phosphate 3-epimerase: rpe (NHM04_15335).
Step 5: From the product of step 3: D-Ribulose 5-phosphate <=> D-Ribose 5-phosphate. D-Ribose 5-phosphate <=> D-Ribulose 5-phosphate (R01056, EC 5.3.1.6). Catalysed by ribose 5-phosphate isomerase A: rpiA (NHM04_12185).
Step 6: D-Ribose 5-phosphate + D-Xylulose 5-phosphate <=> Sedoheptulose 7-phosphate + D-Glyceraldehyde 3-phosphate. Sedoheptulose 7-phosphate + D-Glyceraldehyde 3-phosphate <=> D-Ribose 5-phosphate + D-Xylulose 5-phosphate (R01641, EC 2.2.1.1). Catalysed by transketolase: tkt (NHM04_09325).
Step 7: Sedoheptulose 7-phosphate + D-Glyceraldehyde 3-phosphate <=> D-Erythrose 4-phosphate + D-Fructose 6-phosphate (R08575, EC 2.2.1.2). Catalysed by transaldolase: tal (NHM04_05015).
Step 8: D-Erythrose 4-phosphate + D-Xylulose 5-phosphate <=> D-Fructose 6-phosphate + D-Glyceraldehyde 3-phosphate. D-Fructose 6-phosphate + D-Glyceraldehyde 3-phosphate <=> D-Erythrose 4-phosphate + D-Xylulose 5-phosphate (R01067, EC 2.2.1.1). Catalysed by transketolase: tkt.
Step 9: D-Fructose 6-phosphate <=> alpha-D-Glucose 6-phosphate. alpha-D-Glucose 6-phosphate <=> D-Fructose 6-phosphate (R13199, EC 5.3.1.9). Catalysed by glucose-6-phosphate isomerase: pgi (NHM04_01140).
Step 10: alpha-D-Glucose 6-phosphate <=> beta-D-Glucose 6-phosphate (R02739, EC 5.1.3.15, 5.3.1.9). Catalysed by glucose-6-phosphate 1-epimerase: NHM04_01225; glucose-6-phosphate isomerase: pgi.

## Ectoine biosynthesis, aspartate => ectoine (module M00033, complete in this genome)
Step 1: L-Aspartate <=> 4-Phospho-L-aspartate. ATP + L-Aspartate <=> ADP + 4-Phospho-L-aspartate (R00480, EC 2.7.2.4). Catalysed by aspartate kinase: NHM04_01190, NHM04_01615, NHM04_12825.
Step 2: 4-Phospho-L-aspartate <=> L-Aspartate 4-semialdehyde. L-Aspartate 4-semialdehyde + Orthophosphate + NADP+ <=> 4-Phospho-L-aspartate + NADPH + H+ (R02291, EC 1.2.1.11). Catalysed by aspartate-semialdehyde dehydrogenase: asd (NHM04_04090).
Step 3: L-Aspartate 4-semialdehyde <=> L-2,4-Diaminobutanoate. Reaction R06977.
Step 4: L-2,4-Diaminobutanoate <=> N(gamma)-Acetyldiaminobutyrate. L-2,4-Diaminobutanoate + Acetyl-CoA <=> N(gamma)-Acetyldiaminobutyrate + CoA (R06978, EC 2.3.1.178). Catalysed by L-2,4-diaminobutyric acid acetyltransferase: ectA (NHM04_01600).
Step 5: N(gamma)-Acetyldiaminobutyrate <=> Ectoine. N(gamma)-Acetyldiaminobutyrate <=> H2O + Ectoine (R06979, EC 4.2.1.108). Catalysed by L-ectoine synthase: NHM04_01610.

## Entner-Doudoroff pathway, glucose-6P => glyceraldehyde-3P + pyruvate (module M00008, complete in this genome)
Step 1: beta-D-Glucose 6-phosphate <=> D-Glucono-1,5-lactone 6-phosphate. Reaction R02736 (zwf), as in step 1 of module M00004.
Step 2: D-Glucono-1,5-lactone 6-phosphate <=> 6-Phospho-D-gluconate. Reaction R02035 (pgl), as in step 2 of module M00004.
Step 3: 6-Phospho-D-gluconate <=> 2-Dehydro-3-deoxy-6-phospho-D-gluconate. 6-Phospho-D-gluconate <=> 2-Dehydro-3-deoxy-6-phospho-D-gluconate + H2O (R02036, EC 4.2.1.12). Catalysed by phosphogluconate dehydratase: edd (NHM04_01145).
Step 4: 2-Dehydro-3-deoxy-6-phospho-D-gluconate <=> D-Glyceraldehyde 3-phosphate + Pyruvate (R05605, EC 4.1.2.14). Catalysed by 2-dehydro-3-deoxyphosphogluconate aldolase / (4S)-4-hydroxy-2-oxoglutarate aldolase: NHM04_01160.

## CAM (Crassulacean acid metabolism), dark (module M00168, complete in this genome)
Step 1: Phosphoenolpyruvate + CO2 <=> Oxaloacetate. Orthophosphate + Oxaloacetate <=> H2O + Phosphoenolpyruvate + CO2 (R00345, EC 4.1.1.31). Catalysed by phosphoenolpyruvate carboxylase: ppc (NHM04_09000).
Step 2: Oxaloacetate <=> (S)-Malate. (S)-Malate + NAD+ <=> Oxaloacetate + NADH + H+ (R00342, EC 1.1.1.37). Catalysed by malate dehydrogenase: NHM04_17140.

## Reductive pentose phosphate cycle (Calvin cycle) (module M00165, partly present)
Step 1: CO2 + D-Ribulose 1,5-bisphosphate <=> 3-Phospho-D-glycerate. Reaction R00024.
Step 2: 3-Phospho-D-glycerate <=> 3-Phospho-D-glyceroyl phosphate. Reaction R01512.
Step 3: 3-Phospho-D-glyceroyl phosphate <=> D-Glyceraldehyde 3-phosphate. D-Glyceraldehyde 3-phosphate + Orthophosphate + NAD+ <=> 3-Phospho-D-glyceroyl phosphate + NADH + H+ (R01061, EC 1.2.1.12). Catalysed by glyceraldehyde 3-phosphate dehydrogenase (phosphorylating): gap (NHM04_01165).
Step 4: D-Glyceraldehyde 3-phosphate <=> Glycerone phosphate (R01015, EC 5.3.1.1). Catalysed by triosephosphate isomerase (TIM): tpiA (NHM04_14760), tpiA (NHM04_15835).
Step 5: D-Glyceraldehyde 3-phosphate + Glycerone phosphate <=> D-Fructose 1,6-bisphosphate. D-Fructose 1,6-bisphosphate <=> Glycerone phosphate + D-Glyceraldehyde 3-phosphate (R01068, EC 4.1.2.13). Catalysed by fructose-bisphosphate aldolase, class II: fbaA (NHM04_04285); fructose-bisphosphate aldolase, class I: NHM04_00955, NHM04_01115.
Step 6: D-Fructose 1,6-bisphosphate <=> D-Fructose 6-phosphate. D-Fructose 1,6-bisphosphate + H2O <=> D-Fructose 6-phosphate + Orthophosphate (R00762, EC 3.1.3.11). Catalysed by fructose-1,6-bisphosphatase I: NHM04_15840; fructose-1,6-bisphosphatase III: NHM04_04280.
Step 7: D-Fructose 6-phosphate + D-Glyceraldehyde 3-phosphate <=> D-Erythrose 4-phosphate + D-Xylulose 5-phosphate. Reaction R01067 (tkt), as in step 8 of module M00004.
Step 8: D-Erythrose 4-phosphate + Glycerone phosphate <=> Sedoheptulose 1,7-bisphosphate. Sedoheptulose 1,7-bisphosphate <=> Glycerone phosphate + D-Erythrose 4-phosphate (R01829, EC 4.1.2.13). Catalysed by fructose-bisphosphate aldolase, class II: fbaA; fructose-bisphosphate aldolase, class I: NHM04_00955, NHM04_01115.
Step 9: From the product of step 7: D-Erythrose 4-phosphate + D-Fructose 6-phosphate <=> Sedoheptulose 7-phosphate + D-Glyceraldehyde 3-phosphate. Reaction R08575 (tal), as in step 7 of module M00004.
Step 10: From the product of step 8: Sedoheptulose 1,7-bisphosphate <=> Sedoheptulose 7-phosphate. Reaction R01845.
Step 11: Sedoheptulose 7-phosphate + D-Glyceraldehyde 3-phosphate <=> D-Ribose 5-phosphate + D-Xylulose 5-phosphate. Reaction R01641 (tkt), as in step 6 of module M00004.
Step 12: D-Ribose 5-phosphate <=> D-Ribulose 5-phosphate. Reaction R01056 (rpiA), as in step 5 of module M00004.
Step 13: From the product of step 11: D-Xylulose 5-phosphate <=> D-Ribulose 5-phosphate. Reaction R01529 (rpe), as in step 4 of module M00004.
Step 14: D-Ribulose 5-phosphate <=> D-Ribulose 1,5-bisphosphate. Reaction R01523.

## Reductive citrate cycle (Arnon-Buchanan cycle) (module M00173, partly present)
Step 1: Acetyl-CoA <=> Pyruvate. Reaction R01196 or R10866.
Step 2: Pyruvate <=> Phosphoenolpyruvate. Reaction R00199 or R00206.
Step 3: Phosphoenolpyruvate <=> Oxaloacetate. Reaction R00345 (ppc), as in step 1 of module M00168.
Step 4: Oxaloacetate <=> (S)-Malate. Reaction R00342 (NHM04_17140), as in step 2 of module M00168.
Step 5: (S)-Malate <=> Fumarate. (S)-Malate <=> Fumarate + H2O (R01082, EC 4.2.1.2). Catalysed by fumarate hydratase, class I: NHM04_16430; fumarate hydratase, class II: NHM04_02100.
Step 6: Fumarate <=> Succinate. Quinone + Succinate <=> Hydroquinone + Fumarate (R02164, EC 1.3.5.1). Catalysed by succinate dehydrogenase flavoprotein subunit: sdhA (NHM04_00655); succinate dehydrogenase iron-sulfur subunit: NHM04_00660; succinate dehydrogenase cytochrome b subunit: sdhC (NHM04_00645); succinate dehydrogenase membrane anchor subunit: sdhD (NHM04_00650).
Step 7: Succinate <=> Succinyl-CoA. ATP + Succinate + CoA <=> ADP + Orthophosphate + Succinyl-CoA (R00405, EC 6.2.1.5). Catalysed by succinyl-CoA synthetase alpha subunit: sucD (NHM04_00685); succinyl-CoA synthetase beta subunit: sucC (NHM04_00680).
Step 8: Succinyl-CoA <=> 2-Oxoglutarate. Reaction R01197.
Step 9: 2-Oxoglutarate <=> Isocitrate. Isocitrate + NADP+ <=> 2-Oxoglutarate + CO2 + NADPH + H+ (R00267, EC 1.1.1.42). Catalysed by isocitrate dehydrogenase: NHM04_13695.
Step 10: Isocitrate <=> cis-Aconitate. Isocitrate <=> cis-Aconitate + H2O (R01900, EC 4.2.1.3). Catalysed by aconitate hydratase: acnA (NHM04_10385); aconitate hydratase 2 / 2-methylisocitrate dehydratase: acnB (NHM04_02775).
Step 11: cis-Aconitate <=> Citrate. Citrate <=> cis-Aconitate + H2O (R01325, EC 4.2.1.3). Catalysed by aconitate hydratase: acnA; aconitate hydratase 2 / 2-methylisocitrate dehydratase: acnB.
Step 12: Citrate <=> (3S)-Citryl-CoA. Reaction R01322.
Step 13: (3S)-Citryl-CoA <=> Oxaloacetate + Acetyl-CoA. Reaction R00354.

## Further reactions
* Acetyl-CoA <=> Malonyl-CoA. ATP + Acetyl-CoA + HCO3- <=> ADP + Orthophosphate + Malonyl-CoA (R00742, EC 6.4.1.2). Catalysed by acetyl-CoA carboxylase, biotin carboxylase subunit: accC (NHM04_06840); acetyl-CoA carboxylase carboxyl transferase subunit alpha: accA (NHM04_03665); acetyl-CoA carboxylase carboxyl transferase subunit beta: accD (NHM04_04060); acetyl-CoA carboxylase biotin carboxyl carrier protein: accB (NHM04_06835).
* 3-Hydroxypropionyl-CoA <=> Propenoyl-CoA. 3-Hydroxypropionyl-CoA <=> Propenoyl-CoA + H2O (R03045, EC 4.2.1.17). Catalysed by 3-hydroxyacyl-CoA dehydrogenase / enoyl-CoA hydratase / 3-hydroxybutyryl-CoA epimerase / enoyl-CoA isomerase: fadB (NHM04_01860).
* Propenoyl-CoA <=> Propanoyl-CoA. Propanoyl-CoA + NADP+ <=> Propenoyl-CoA + NADPH + H+ (R00919, EC 1.3.1.-). Catalysed by acrylyl-CoA reductase (NADPH): NHM04_01985.
* Crotonoyl-CoA <=> (S)-3-Hydroxybutanoyl-CoA. (S)-3-Hydroxybutanoyl-CoA <=> Crotonoyl-CoA + H2O (R03026, EC 4.2.1.17). Catalysed by 3-hydroxyacyl-CoA dehydrogenase / enoyl-CoA hydratase / 3-hydroxybutyryl-CoA epimerase / enoyl-CoA isomerase: fadB.
* (S)-3-Hydroxybutanoyl-CoA <=> Acetoacetyl-CoA. (S)-3-Hydroxybutanoyl-CoA + NAD+ <=> Acetoacetyl-CoA + NADH + H+ (R01975, EC 1.1.1.35). Catalysed by 3-hydroxyacyl-CoA dehydrogenase / enoyl-CoA hydratase / 3-hydroxybutyryl-CoA epimerase / enoyl-CoA isomerase: fadB.
* Acetoacetyl-CoA <=> Acetyl-CoA. 2 Acetyl-CoA <=> CoA + Acetoacetyl-CoA (R00238, EC 2.3.1.16, 2.3.1.9). Catalysed by acetyl-CoA C-acetyltransferase: NHM04_08035; acetyl-CoA acyltransferase: fadA (NHM04_01865).
* Oxaloacetate + Acetyl-CoA <=> Citrate. Citrate + CoA <=> Acetyl-CoA + H2O + Oxaloacetate (R00351, EC 2.3.3.1). Catalysed by citrate synthase: NHM04_00640.
* Isocitrate <=> Oxalosuccinate. Isocitrate + NADP+ <=> Oxalosuccinate + NADPH + H+ (R01899, EC 1.1.1.42). Catalysed by isocitrate dehydrogenase: NHM04_13695.
* Oxalosuccinate <=> 2-Oxoglutarate. Oxalosuccinate <=> 2-Oxoglutarate + CO2 (R00268, EC 1.1.1.42). Catalysed by isocitrate dehydrogenase: NHM04_13695.
* 2-Oxoglutarate <=> L-Glutamate. L-Glutamate + NADP+ + H2O <=> 2-Oxoglutarate + Ammonia + NADPH + H+ (R00248, EC 1.4.1.13, 1.4.1.4). Catalysed by glutamate dehydrogenase (NADP+): gdhA (NHM04_08950); glutamate synthase (NADPH) large chain: gltB (NHM04_07655).
* Glycine <=> L-Serine. 5,10-Methylenetetrahydrofolate + Glycine + H2O <=> Tetrahydrofolate + L-Serine (R00945, EC 2.1.2.1). Catalysed by glycine hydroxymethyltransferase: NHM04_08390.
* 2-Phospho-D-glycerate <=> Phosphoenolpyruvate. 2-Phospho-D-glycerate <=> Phosphoenolpyruvate + H2O (R00658, EC 4.2.1.11). Catalysed by enolase 1/2/3: eno (NHM04_16870).
* 5-Carboxy-2-pentenoyl-CoA <=> (3S)-3-Hydroxyadipyl-CoA. 5-Carboxy-2-pentenoyl-CoA + H2O <=> (3S)-3-Hydroxyadipyl-CoA (R06942, EC 4.2.1.17). Catalysed by 3-hydroxyacyl-CoA dehydrogenase / enoyl-CoA hydratase / 3-hydroxybutyryl-CoA epimerase / enoyl-CoA isomerase: fadB.
* (3S)-3-Hydroxyadipyl-CoA <=> 3-Oxoadipyl-CoA. (3S)-3-Hydroxyadipyl-CoA + NAD+ <=> 3-Oxoadipyl-CoA + NADH + H+ (R06941, EC 1.1.1.35). Catalysed by 3-hydroxyacyl-CoA dehydrogenase / enoyl-CoA hydratase / 3-hydroxybutyryl-CoA epimerase / enoyl-CoA isomerase: fadB.
* 3-Oxoadipyl-CoA <=> Succinyl-CoA. Succinyl-CoA + Acetyl-CoA <=> CoA + 3-Oxoadipyl-CoA (R00829, EC 2.3.1.16). Catalysed by acetyl-CoA acyltransferase: fadA.
* Acetate <=> Acetyl-CoA. ATP + Acetate + CoA <=> AMP + Diphosphate + Acetyl-CoA (R00235, EC 6.2.1.1). Catalysed by acetyl-CoA synthetase: acs (NHM04_14095).
* 10-Formyltetrahydrofolate <=> 5,10-Methenyltetrahydrofolate. 5,10-Methenyltetrahydrofolate + H2O <=> 10-Formyltetrahydrofolate + H+ (R01655, EC 3.5.4.9). Catalysed by methylenetetrahydrofolate dehydrogenase (NADP+) / methenyltetrahydrofolate cyclohydrolase: folD (NHM04_04210).
* 5,10-Methenyltetrahydrofolate <=> 5,10-Methylenetetrahydrofolate. 5,10-Methylenetetrahydrofolate + NADP+ <=> 5,10-Methenyltetrahydrofolate + NADPH (R01220, EC 1.5.1.5). Catalysed by methylenetetrahydrofolate dehydrogenase (NADP+) / methenyltetrahydrofolate cyclohydrolase: folD.
* 5,10-Methylenetetrahydrofolate <=> 5-Methyltetrahydrofolate. 5-Methyltetrahydrofolate + NAD+ <=> 5,10-Methylenetetrahydrofolate + NADH + H+ (R07168, EC 1.5.1.54). Catalysed by methylenetetrahydrofolate reductase (NADH): metF (NHM04_09350).
* (2R)-3-Sulfolactate <=> 3-Sulfopyruvate. (2R)-3-Sulfolactate + NAD+ <=> 3-Sulfopyruvate + NADH + H+ (R07136, EC 1.1.1.37). Catalysed by malate dehydrogenase: NHM04_17140.
* L-Ribulose 5-phosphate <=> D-Xylulose 5-phosphate (R05850, EC 5.1.3.4). Catalysed by L-ribulose-5-phosphate 4-epimerase: NHM04_07240.
* D-Galacturonate <=> D-Tagaturonate (R01983, EC 5.3.1.12). Catalysed by glucuronate isomerase: uxaC (NHM04_13395).
* D-Fructose 6-phosphate <=> D-Fructose 1,6-bisphosphate. ATP + D-Fructose 6-phosphate <=> ADP + D-Fructose 1,6-bisphosphate (R00756, EC 2.7.1.11). Catalysed by ATP-dependent phosphofructokinase / diphosphate-dependent phosphofructokinase: NHM04_00960.
* Sulfate <=> Adenylyl sulfate. ATP + Sulfate <=> Diphosphate + Adenylyl sulfate (R00529, EC 2.7.7.4). Catalysed by sulfate adenylyltransferase subunit 1: cysN (NHM04_02870); sulfate adenylyltransferase subunit 2: cysD (NHM04_02875).
* Nitrite <=> Ammonia. Ammonia + 3 NAD+ + 2 H2O <=> Nitrite + 3 NADH + 3 H+ (R00787, EC 1.7.1.15). Catalysed by nitrite reductase (NADH) large subunit: nirB (NHM04_10095); nitrite reductase (NADH) small subunit: nirD (NHM04_10100).
* (Z)-But-2-ene-1,2,3-tricarboxylate <=> (2S,3R)-3-Hydroxybutane-1,2,3-tricarboxylate. (2S,3R)-3-Hydroxybutane-1,2,3-tricarboxylate <=> (Z)-But-2-ene-1,2,3-tricarboxylate + H2O (R04425, EC 4.2.1.99). Catalysed by aconitate hydratase 2 / 2-methylisocitrate dehydratase: acnB; aconitate hydratase A / 2-methylisocitrate dehydratase: acnA.
* Pyruvate <=> Phosphoenolpyruvate. ATP + Pyruvate <=> ADP + Phosphoenolpyruvate (R00200, EC 2.7.1.40). Catalysed by pyruvate kinase: pyk (NHM04_01170).
* Pyruvate <=> Acetyl-CoA. Pyruvate + CoA + NAD+ <=> Acetyl-CoA + CO2 + NADH + H+ (R00209, EC 1.2.1.104). Catalysed by pyruvate dehydrogenase E1 component: aceE (NHM04_03580); dihydrolipoyl dehydrogenase: lpdA (NHM04_00675); pyruvate dehydrogenase E2 component (dihydrolipoyllysine-residue acetyltransferase): aceF (NHM04_03575).
* L-Glutamate <=> L-Glutamine. 2 L-Glutamate + NADP+ <=> L-Glutamine + 2-Oxoglutarate + NADPH + H+ (R00114, EC 1.4.1.13). Catalysed by glutamate synthase (NADPH) large chain: gltB.
* L-Glutamate <=> 2-Oxoglutarate. L-Glutamate + NAD+ + H2O <=> 2-Oxoglutarate + Ammonia + NADH + H+ (R00243, EC 1.4.1.2). Catalysed by glutamate dehydrogenase: NHM04_01360.
* 2-Oxoglutarate <=> Succinyl-CoA. 2-Oxoglutarate + CoA + NAD+ <=> Succinyl-CoA + CO2 + NADH + H+ (R08549, EC 1.2.1.105). Catalysed by 2-oxoglutarate dehydrogenase E1 component: NHM04_00665; dihydrolipoyl dehydrogenase: lpdA; 2-oxoglutarate dehydrogenase E2 component (dihydrolipoamide succinyltransferase): odhB (NHM04_00670).
* L-Glutamate <=> L-Glutamyl-tRNA(Glu). tRNA(Glu) + L-Glutamate + ATP <=> L-Glutamyl-tRNA(Glu) + Diphosphate + AMP (R05578, EC 6.1.1.17). Catalysed by glutamyl-tRNA synthetase: gltX (NHM04_00300).
* L-Glutamyl-tRNA(Glu) <=> (S)-4-Amino-5-oxopentanoate. L-Glutamyl-tRNA(Glu) + NADPH + H+ <=> (S)-4-Amino-5-oxopentanoate + tRNA(Glu) + NADP+ (R04109, EC 1.2.1.70). Catalysed by glutamyl-tRNA reductase: hemA (NHM04_05830).
* (S)-4-Amino-5-oxopentanoate <=> 5-Aminolevulinate. 5-Aminolevulinate <=> (S)-4-Amino-5-oxopentanoate (R02272, EC 5.4.3.8). Catalysed by glutamate-1-semialdehyde 2,1-aminomutase: hemL (NHM04_13025).
* 5-Aminolevulinate <=> Porphobilinogen. 2 5-Aminolevulinate <=> Porphobilinogen + 2 H2O (R00036, EC 4.2.1.24). Catalysed by porphobilinogen synthase: hemB (NHM04_02470).
* Porphobilinogen <=> Hydroxymethylbilane. 4 Porphobilinogen + H2O <=> Hydroxymethylbilane + 4 Ammonia (R00084, EC 2.5.1.61). Catalysed by hydroxymethylbilane synthase: hemC (NHM04_09445).
* Hydroxymethylbilane <=> Uroporphyrinogen III. Hydroxymethylbilane <=> Uroporphyrinogen III + H2O (R03165, EC 4.2.1.75). Catalysed by uroporphyrinogen-III synthase: NHM04_09440.
* Uroporphyrinogen III <=> Precorrin 2. 2 S-Adenosyl-L-methionine + Uroporphyrinogen III <=> 2 S-Adenosyl-L-homocysteine + Precorrin 2 (R03194, EC 2.1.1.107). Catalysed by uroporphyrin-III C-methyltransferase / precorrin-2 dehydrogenase / sirohydrochlorin ferrochelatase: cysG (NHM04_00615), cobA (NHM04_10090); uroporphyrin-III C-methyltransferase: NHM04_09435.
* Precorrin 2 <=> Sirohydrochlorin. Precorrin 2 + NAD+ <=> Sirohydrochlorin + NADH + H+ (R03947, EC 1.3.1.76). Catalysed by uroporphyrin-III C-methyltransferase / precorrin-2 dehydrogenase / sirohydrochlorin ferrochelatase: cysG, cobA.
* 3-Phospho-D-glycerate <=> 3-Phosphonooxypyruvate. 3-Phospho-D-glycerate + NAD+ <=> 3-Phosphonooxypyruvate + NADH + H+ (R01513, EC 1.1.1.95). Catalysed by D-3-phosphoglycerate dehydrogenase / 2-oxoglutarate reductase: serA (NHM04_09710), NHM04_17030.
* Glycerone phosphate <=> Methylglyoxal. Glycerone phosphate <=> Methylglyoxal + Orthophosphate (R01016, EC 4.2.3.3). Catalysed by methylglyoxal synthase: NHM04_02785.
* D-Fructose 6-phosphate <=> D-Fructose 1,6-bisphosphate. Diphosphate + D-Fructose 6-phosphate <=> Orthophosphate + D-Fructose 1,6-bisphosphate (R00764, EC 2.7.1.90). Catalysed by ATP-dependent phosphofructokinase / diphosphate-dependent phosphofructokinase: NHM04_00960.
* D-Ribose 5-phosphate <=> 5-Phospho-alpha-D-ribose 1-diphosphate. ATP + D-Ribose 5-phosphate <=> AMP + 5-Phospho-alpha-D-ribose 1-diphosphate (R01049, EC 2.7.6.1). Catalysed by ribose-phosphate pyrophosphokinase: NHM04_05855.
* Glutaconyl-1-CoA <=> Crotonoyl-CoA. Glutaconyl-1-CoA <=> Crotonoyl-CoA + CO2 (R03028, EC 1.3.8.6, 7.2.4.5). Catalysed by carboxybiotin decarboxylase: NHM04_06025.
* L-Serine <=> O-Acetyl-L-serine. L-Serine + Acetyl-CoA <=> O-Acetyl-L-serine + CoA (R00586, EC 2.3.1.30). Catalysed by serine O-acetyltransferase: cysE (NHM04_12870), cysE (NHM04_16085).
* Hydrogen sulfide + O-Acetyl-L-serine <=> Acetate + L-Cysteine. O-Acetyl-L-serine + Hydrogen sulfide <=> L-Cysteine + Acetate (R00897, EC 2.5.1.47). Catalysed by cysteine synthase: cysK (NHM04_00910).
* L-Serine <=> 5,10-Methylenetetrahydromethanopterin. L-Serine + 5,6,7,8-Tetrahydromethanopterin <=> 5,10-Methylenetetrahydromethanopterin + Glycine + H2O (R09099, EC 2.1.2.1). Catalysed by glycine hydroxymethyltransferase: NHM04_08390.
* 2-Phospho-D-glycerate <=> 3-Phospho-D-glycerate (R01518, EC 5.4.2.11, 5.4.2.12). Catalysed by 2,3-bisphosphoglycerate-dependent phosphoglycerate mutase: NHM04_15730; 2,3-bisphosphoglycerate-independent phosphoglycerate mutase: gpmM (NHM04_09385).
* alpha-D-Glucose 6-phosphate <=> beta-D-Fructose 6-phosphate (R02740, EC 5.3.1.9). Catalysed by glucose-6-phosphate isomerase: pgi.
* 3-Fumarylpyruvate <=> Fumarate + Pyruvate. 3-Fumarylpyruvate + H2O <=> Fumarate + Pyruvate (R01085, EC 3.7.1.20). Catalysed by fumarylpyruvate hydrolase: NHM04_11580.
* S-(Hydroxymethyl)glutathione <=> S-Formylglutathione. S-(Hydroxymethyl)glutathione + NAD+ <=> S-Formylglutathione + NADH + H+ (R06983, EC 1.1.1.284). Catalysed by S-(hydroxymethyl)glutathione dehydrogenase / alcohol dehydrogenase: NHM04_09140.
* S-Formylglutathione <=> Formate. S-Formylglutathione + H2O <=> Formate + Glutathione (R00527, EC 3.1.2.12). Catalysed by S-formylglutathione hydrolase: fghA (NHM04_09135).
* D-Gluconic acid <=> 6-Phospho-D-gluconate. ATP + D-Gluconic acid <=> ADP + 6-Phospho-D-gluconate (R01737, EC 2.7.1.12). Catalysed by gluconokinase: NHM04_16205.
* L-Aspartate 4-semialdehyde <=> (2S,4S)-4-Hydroxy-2,3,4,5-tetrahydrodipicolinate. L-Aspartate 4-semialdehyde + Pyruvate <=> (2S,4S)-4-Hydroxy-2,3,4,5-tetrahydrodipicolinate + H2O (R10147, EC 4.3.3.7). Catalysed by 4-hydroxy-tetrahydrodipicolinate synthase: dapA (NHM04_04495).
* 3-Hydroxypimeloyl-CoA <=> 3-Oxopimeloyl-CoA. 3-Hydroxypimeloyl-CoA + NAD+ <=> 3-Oxopimeloyl-CoA + NADH + H+ (R05305, EC 1.1.1.35). Catalysed by 3-hydroxyacyl-CoA dehydrogenase / enoyl-CoA hydratase / 3-hydroxybutyryl-CoA epimerase / enoyl-CoA isomerase: fadB.
* 3-Oxopimeloyl-CoA <=> Glutaryl-CoA. 3-Oxopimeloyl-CoA + CoA <=> Glutaryl-CoA + Acetyl-CoA (R05586, EC 2.3.1.16). Catalysed by acetyl-CoA acyltransferase: fadA.
* Urea <=> HCO3- + Ammonia. Urea + 2 H2O <=> HCO3- + 2 Ammonia (R13420, EC 3.5.1.5). Catalysed by urease subunit alpha: ureC (NHM04_00880); urease subunit gamma: ureA (NHM04_00870).
* Ammonia <=> L-Glutamine. ATP + L-Glutamate + Ammonia <=> ADP + Orthophosphate + L-Glutamine (R00253, EC 6.3.1.2). Catalysed by glutamine synthetase: glnA (NHM04_12665).
* 3'-Phosphoadenylyl sulfate <=> Adenylyl sulfate. 3'-Phosphoadenylyl sulfate + H2O <=> Adenylyl sulfate + Orthophosphate (R00508, EC 3.1.3.7). Catalysed by 3'(2'), 5'-bisphosphate nucleotidase: cysQ (NHM04_14240).
* O-Succinyl-L-homoserine + Hydrogen sulfide <=> L-Homocysteine + Succinate (R01288, EC 2.5.1.-). Catalysed by O-succinylhomoserine sulfhydrylase: NHM04_04035.
* Thiosulfate <=> Sulfite. Thiosulfate + Cyanide ion <=> Sulfite + Thiocyanate (R01931, EC 2.8.1.1). Catalysed by thiosulfate/3-mercaptopyruvate sulfurtransferase: NHM04_07540; thiosulfate sulfurtransferase: NHM04_01820.
* D-Glucose 1-phosphate <=> UDP-glucose. UTP + D-Glucose 1-phosphate <=> Diphosphate + UDP-glucose (R00289, EC 2.7.7.9). Catalysed by UTP--glucose-1-phosphate uridylyltransferase: galU (NHM04_02845).
* O-Phospho-L-serine <=> L-Serine. O-Phospho-L-serine + H2O <=> L-Serine + Orthophosphate (R00582, EC 3.1.3.3). Catalysed by phosphoserine phosphatase: serB (NHM04_08625); phosphoserine / homoserine phosphotransferase: thrH (NHM04_02005).
* (R)-Lactate <=> Pyruvate. (R)-Lactate + NAD+ <=> Pyruvate + NADH + H+ (R00704, EC 1.1.1.28). Catalysed by D-lactate dehydrogenase (quinone): dld (NHM04_17290); D-lactate dehydrogenase: NHM04_08395.
* Ethanol <=> Acetaldehyde. Ethanol + NADP+ <=> Acetaldehyde + NADPH + H+ (R00746, EC 1.1.1.2). Catalysed by alcohol/geraniol dehydrogenase (NADP+): NHM04_08855.
* Ethanol <=> Acetaldehyde. Ethanol + NAD+ <=> Acetaldehyde + NADH + H+ (R00754, EC 1.1.1.1). Catalysed by S-(hydroxymethyl)glutathione dehydrogenase / alcohol dehydrogenase: NHM04_09140.
* D-Fructose 1-phosphate <=> Glycerone phosphate. D-Fructose 1-phosphate <=> Glycerone phosphate + D-Glyceraldehyde (R02568, EC 4.1.2.13). Catalysed by fructose-bisphosphate aldolase, class II: fbaA; fructose-bisphosphate aldolase, class I: NHM04_00955, NHM04_01115.
* alpha-D-Glucose <=> beta-D-Glucose (R01602, EC 5.1.3.3). Catalysed by aldose 1-epimerase: NHM04_09520.
* beta-D-Glucose <=> beta-D-Glucose 6-phosphate. ATP + beta-D-Glucose <=> ADP + beta-D-Glucose 6-phosphate (R01600, EC 2.7.1.2). Catalysed by glucokinase: glk (NHM04_16805).
* alpha-D-Glucose <=> alpha-D-Glucose 6-phosphate. ATP + alpha-D-Glucose <=> ADP + alpha-D-Glucose 6-phosphate (R01786, EC 2.7.1.2). Catalysed by glucokinase: glk.
* D-Glucose 1-phosphate <=> alpha-D-Glucose 6-phosphate (R00959, EC 5.4.2.2). Catalysed by phosphomannomutase / phosphoglucomutase: NHM04_12160.
* Butanoyl-CoA <=> Crotonoyl-CoA. Butanoyl-CoA + NAD+ <=> Crotonoyl-CoA + NADH + H+ (R01171, EC 1.3.1.44). Catalysed by enoyl-[acyl-carrier protein] reductase / trans-2-enoyl-CoA reductase (NAD+): NHM04_05165.
* Benzoyl phosphate <=> Benzoate. Benzoyl phosphate + H2O <=> Benzoate + Orthophosphate (R01421, EC 3.6.1.7). Catalysed by acylphosphatase: NHM04_12010.
* D-Glucuronate <=> D-Fructuronate (R01482, EC 5.3.1.12). Catalysed by glucuronate isomerase: uxaC.
* Pyridoxamine <=> Pyridoxal. Pyridoxamine + H2O + Oxygen <=> Pyridoxal + Ammonia + Hydrogen peroxide (R01710, EC 1.4.3.5). Catalysed by pyridoxamine 5'-phosphate oxidase: pdxH (NHM04_06620).
* Pyridoxine <=> Pyridoxal. Pyridoxine + Oxygen <=> Pyridoxal + Hydrogen peroxide (R01711, EC 1.4.3.5). Catalysed by pyridoxamine 5'-phosphate oxidase: pdxH.
* L-Homoserine <=> O-Phospho-L-homoserine. ATP + L-Homoserine <=> ADP + O-Phospho-L-homoserine (R01771, EC 2.7.1.39). Catalysed by phosphoserine / homoserine phosphotransferase: thrH.
* O-Phospho-L-homoserine <=> L-Threonine. O-Phospho-L-homoserine + H2O <=> L-Threonine + Orthophosphate (R01466, EC 4.2.3.1). Catalysed by threonine synthase: thrC (NHM04_04825).
* L-Homoserine <=> L-Aspartate 4-semialdehyde. L-Homoserine + NAD+ <=> L-Aspartate 4-semialdehyde + NADH + H+ (R01773, EC 1.1.1.3). Catalysed by homoserine dehydrogenase: NHM04_04830.
* L-Homoserine <=> L-Aspartate 4-semialdehyde. L-Homoserine + NADP+ <=> L-Aspartate 4-semialdehyde + NADPH + H+ (R01775, EC 1.1.1.3). Catalysed by homoserine dehydrogenase: NHM04_04830.
* L-Homoserine <=> O-Succinyl-L-homoserine. Succinyl-CoA + L-Homoserine <=> CoA + O-Succinyl-L-homoserine (R01777, EC 2.3.1.46). Catalysed by homoserine O-acetyltransferase/O-succinyltransferase: NHM04_12365.
* Pectin <=> Pectate. Pectin + n H2O <=> n Methanol + Pectate (R02362, EC 3.1.1.11). Catalysed by pectinesterase: NHM04_13405.
* Pectate <=> 4-(4-Deoxy-alpha-D-gluc-4-enuronosyl)-D-galacturonate. Pectate <=> 4-(4-Deoxy-alpha-D-gluc-4-enuronosyl)-D-galacturonate + Pectate (R02361, EC 4.2.2.2). Catalysed by pectate lyase: NHM04_00940.
* L-Rhamnose <=> L-Rhamnulose (R02437, EC 5.3.1.14). Catalysed by L-rhamnose isomerase / sugar isomerase: rhaI (NHM04_01010).
* N-Succinyl-LL-2,6-diaminoheptanedioate <=> LL-2,6-Diaminoheptanedioate. N-Succinyl-LL-2,6-diaminoheptanedioate + H2O <=> Succinate + LL-2,6-Diaminoheptanedioate (R02734, EC 3.5.1.18). Catalysed by succinyl-diaminopimelate desuccinylase: dapE (NHM04_04410).
* LL-2,6-Diaminoheptanedioate <=> meso-2,6-Diaminoheptanedioate (R02735, EC 5.1.1.7). Catalysed by diaminopimelate epimerase: dapF (NHM04_12615).
* meso-2,6-Diaminoheptanedioate <=> L-Lysine. meso-2,6-Diaminoheptanedioate <=> L-Lysine + CO2 (R00451, EC 4.1.1.20). Catalysed by diaminopimelate decarboxylase: lysA (NHM04_12620).
* Geraniol <=> Geranial. Geraniol + NADP+ <=> Geranial + NADPH + H+ (R03581, EC 1.1.1.183). Catalysed by alcohol/geraniol dehydrogenase (NADP+): NHM04_08855.
* 7-Methyl-3-oxo-6-octenoyl-CoA <=> 5-Methylhex-4-enoyl-CoA + Acetyl-CoA. 7-Methyl-3-oxo-6-octenoyl-CoA + CoA <=> 5-Methylhex-4-enoyl-CoA + Acetyl-CoA (R08091, EC 2.3.1.16). Catalysed by acetyl-CoA acyltransferase: fadA.
* (2E)-5-Methylhexa-2,4-dienoyl-CoA <=> 3-Hydroxy-5-methylhex-4-enoyl-CoA. (2E)-5-Methylhexa-2,4-dienoyl-CoA + H2O <=> 3-Hydroxy-5-methylhex-4-enoyl-CoA (R08093, EC 4.2.1.17). Catalysed by 3-hydroxyacyl-CoA dehydrogenase / enoyl-CoA hydratase / 3-hydroxybutyryl-CoA epimerase / enoyl-CoA isomerase: fadB.
* 3-Hydroxy-5-methylhex-4-enoyl-CoA <=> 5-Methyl-3-oxo-4-hexenoyl-CoA. 3-Hydroxy-5-methylhex-4-enoyl-CoA + NAD+ <=> 5-Methyl-3-oxo-4-hexenoyl-CoA + NADH + H+ (R08094, EC 1.1.1.35). Catalysed by 3-hydroxyacyl-CoA dehydrogenase / enoyl-CoA hydratase / 3-hydroxybutyryl-CoA epimerase / enoyl-CoA isomerase: fadB.
* 5-Methyl-3-oxo-4-hexenoyl-CoA <=> 3-Methylcrotonyl-CoA. 5-Methyl-3-oxo-4-hexenoyl-CoA + CoA <=> 3-Methylcrotonyl-CoA + Acetyl-CoA (R08095, EC 2.3.1.16). Catalysed by acetyl-CoA acyltransferase: fadA.
* O-Phospho-L-serine <=> 3-Phosphonooxypyruvate. O-Phospho-L-serine + 2-Oxoglutarate <=> 3-Phosphonooxypyruvate + L-Glutamate (R04173, EC 2.6.1.52). Catalysed by phosphoserine aminotransferase: NHM04_17025.
* 2,3,4,5-Tetrahydrodipicolinate <=> (2S,4S)-4-Hydroxy-2,3,4,5-tetrahydrodipicolinate. 2,3,4,5-Tetrahydrodipicolinate + NAD+ + H2O <=> (2S,4S)-4-Hydroxy-2,3,4,5-tetrahydrodipicolinate + NADH + H+ (R04198, EC 1.17.1.8). Catalysed by 4-hydroxy-tetrahydrodipicolinate reductase: dapB (NHM04_14700).
* 2,3,4,5-Tetrahydrodipicolinate <=> (2S,4S)-4-Hydroxy-2,3,4,5-tetrahydrodipicolinate. 2,3,4,5-Tetrahydrodipicolinate + NADP+ + H2O <=> (2S,4S)-4-Hydroxy-2,3,4,5-tetrahydrodipicolinate + NADPH + H+ (R04199, EC 1.17.1.8). Catalysed by 4-hydroxy-tetrahydrodipicolinate reductase: dapB.
* 2,3,4,5-Tetrahydrodipicolinate <=> N-Succinyl-2-L-amino-6-oxoheptanedioate. Succinyl-CoA + 2,3,4,5-Tetrahydrodipicolinate + H2O <=> CoA + N-Succinyl-2-L-amino-6-oxoheptanedioate (R04365, EC 2.3.1.117). Catalysed by 2,3,4,5-tetrahydropyridine-2,6-dicarboxylate N-succinyltransferase: dapD (NHM04_01465).
* N-Succinyl-LL-2,6-diaminoheptanedioate <=> N-Succinyl-2-L-amino-6-oxoheptanedioate. N-Succinyl-LL-2,6-diaminoheptanedioate + 2-Oxoglutarate <=> N-Succinyl-2-L-amino-6-oxoheptanedioate + L-Glutamate (R04475, EC 2.6.1.17). Catalysed by acetylornithine/N-succinyldiaminopimelate aminotransferase: NHM04_04575; N-succinyldiaminopimelate aminotransferase: dapC (NHM04_01480).
* trans-3-Chloro-2-propene-1-ol <=> trans-3-Chloroallyl aldehyde. trans-3-Chloro-2-propene-1-ol + NAD+ <=> trans-3-Chloroallyl aldehyde + NADH + H+ (R05233, EC 1.1.1.1). Catalysed by S-(hydroxymethyl)glutathione dehydrogenase / alcohol dehydrogenase: NHM04_09140.
* cis-3-Chloro-2-propene-1-ol <=> cis-3-Chloroallyl aldehyde. cis-3-Chloro-2-propene-1-ol + NAD+ <=> cis-3-Chloroallyl aldehyde + NADH + H+ (R05234, EC 1.1.1.1). Catalysed by S-(hydroxymethyl)glutathione dehydrogenase / alcohol dehydrogenase: NHM04_09140.
* Benzoylacetyl-CoA <=> Benzoyl-CoA. Benzoylacetyl-CoA + CoA <=> Benzoyl-CoA + Acetyl-CoA (R05506, EC 2.3.1.16). Catalysed by acetyl-CoA acyltransferase: fadA.
* Urea-1-carboxylate <=> CO2. Urea-1-carboxylate + H2O <=> 2 CO2 + 2 Ammonia (R00005, EC 3.5.1.54). Catalysed by allophanate hydrolase: atzF (NHM04_00110).
* D-Mannonate <=> 2-Dehydro-3-deoxy-D-gluconate. D-Mannonate <=> 2-Dehydro-3-deoxy-D-gluconate + H2O (R05606, EC 4.2.1.8). Catalysed by mannonate dehydratase: uxuA (NHM04_01495).
* 1-Hydroxymethylnaphthalene <=> 1-Naphthaldehyde. 1-Hydroxymethylnaphthalene + NAD+ <=> 1-Naphthaldehyde + NADH + H+ (R06917, EC 1.1.1.1). Catalysed by S-(hydroxymethyl)glutathione dehydrogenase / alcohol dehydrogenase: NHM04_09140.
* (2-Naphthyl)methanol <=> 2-Naphthaldehyde. (2-Naphthyl)methanol + NAD+ <=> 2-Naphthaldehyde + NADH + H+ (R06927, EC 1.1.1.1). Catalysed by S-(hydroxymethyl)glutathione dehydrogenase / alcohol dehydrogenase: NHM04_09140.
* Nerol <=> cis-Citral. Nerol + NADP+ <=> cis-Citral + NADPH + H+ (R08083, EC 1.1.1.183). Catalysed by alcohol/geraniol dehydrogenase (NADP+): NHM04_08855.
* L-Fuconate <=> 2-Dehydro-3-deoxy-L-fuconate. L-Fuconate <=> 2-Dehydro-3-deoxy-L-fuconate + H2O (R03688, EC 4.2.1.68). Catalysed by L-fuconate dehydratase: NHM04_15065.
* 3,24-Dioxocholest-4-en-26-oyl-CoA <=> 3-Oxochol-4-en-24-oyl-CoA. 3,24-Dioxocholest-4-en-26-oyl-CoA + CoA <=> 3-Oxochol-4-en-24-oyl-CoA + Propanoyl-CoA (R13467, EC 2.3.1.16). Catalysed by acetyl-CoA acyltransferase: fadA.
* 3,22-Dioxochol-4-en-24-oyl-CoA <=> 3-Oxopregnene-20-carboxyl-CoA. 3,22-Dioxochol-4-en-24-oyl-CoA + CoA <=> 3-Oxopregnene-20-carboxyl-CoA + Acetyl-CoA (R13471, EC 2.3.1.16). Catalysed by acetyl-CoA acyltransferase: fadA.
* 3-[(3aS,4S,5R,7aS)-5-Hydroxy-7a-methyl-1-oxooctahydro-1H-inden-4-yl]-3-oxopropanoyl-CoA <=> (3aS,4S,5R,7aS)-5-Hydroxy-7a-methyl-1-oxooctahydro-1H-indene-4-carboxyl-CoA + Acetyl-CoA. 3-[(3aS,4S,5R,7aS)-5-Hydroxy-7a-methyl-1-oxooctahydro-1H-inden-4-yl]-3-oxopropanoyl-CoA + CoA <=> (3aS,4S,5R,7aS)-5-Hydroxy-7a-methyl-1-oxooctahydro-1H-indene-4-carboxyl-CoA + Acetyl-CoA (R13479, EC 2.3.1.16). Catalysed by acetyl-CoA acyltransferase: fadA.
* 9-Carboxy-6-methyl-3,7-dioxononanoyl-CoA <=> 7-Carboxy-4-methyl-5-oxoheptanoyl-CoA. 9-Carboxy-6-methyl-3,7-dioxononanoyl-CoA + CoA <=> 7-Carboxy-4-methyl-5-oxoheptanoyl-CoA + Acetyl-CoA (R13483, EC 2.3.1.16). Catalysed by acetyl-CoA acyltransferase: fadA.
* Guanylurea <=> Guanidine. Guanylurea + H2O <=> Guanidine + Ammonia + CO2 (R13625, EC 3.5.1.139). Catalysed by guanylurea hydrolase: NHM04_02300.
* Guanidine <=> Carboxyguanidine. ATP + Guanidine + HCO3- <=> ADP + Orthophosphate + Carboxyguanidine (R13626, EC 6.3.4.26). Catalysed by urea/guanidine carboxylase: uca (NHM04_12985).

## Other genes on the map
* kduI (NHM04_01120): 4-deoxy-L-threo-5-hexosulose-uronate ketol-isomerase [K01815; EC 5.3.1.17]
* kduI (NHM04_13505): 4-deoxy-L-threo-5-hexosulose-uronate ketol-isomerase [K01815; EC 5.3.1.17]

## Modules complete in this genome
* Ectoine biosynthesis, aspartate => ectoine (M00033)
* Pentose phosphate pathway (Pentose phosphate cycle) (M00004)
* Pentose phosphate pathway, oxidative phase, glucose-6P => ribulose-5P (M00006)
* Pentose phosphate pathway, non-oxidative phase, fructose-6P => ribose-5P (M00007)
* Entner-Doudoroff pathway, glucose-6P => glyceraldehyde-3P + pyruvate (M00008)
* CAM (Crassulacean acid metabolism), dark (M00168)

## Related pathways
* Glycolysis / Gluconeogenesis; Citrate cycle (TCA cycle); Pentose phosphate pathway; Fructose and mannose metabolism; Ascorbate and aldarate metabolism; Purine metabolism; Glycine, serine and threonine metabolism; Lysine biosynthesis; Lysine degradation; Tyrosine metabolism; Phenylalanine metabolism; Chlorocyclohexane and chlorobenzene degradation; Benzoate degradation; Fluorobenzoate degradation; Inositol phosphate metabolism; Pyruvate metabolism; Toluene degradation; Chloroalkane and chloroalkene degradation; Naphthalene degradation; Aminobenzoate degradation; Glyoxylate and dicarboxylate metabolism; Styrene degradation; Methane metabolism; Carbon fixation by Calvin cycle; Other carbon fixation pathways; Vitamin B6 metabolism; Nicotinate and nicotinamide metabolism; Atrazine degradation; Pinene, camphor and geraniol degradation; Nitrogen metabolism; Sulfur metabolism; Caprolactam degradation
